Organism: Homo sapiens
Category: Metabolic

## Summary
A triglyceride (TG, triacylglycerol, TAG, or triacylglyceride) is an ester derived from glycerol and three fatty acids. Triglycerides are the main constituents of body fat in humans and other animals, as well as vegetable fat. They are also present in the blood to enable the bidirectional transference of adipose fat and blood glucose from the liver, and are a major component of human skin oils. (Wikipedia) De novo biosynthesis of triglycerides is also known as the phosphatidic acid pathway, and it is mainly associated with the liver and adipose tissue. All membrane-localized enzymes are coloured dark green in the image. First, dihydroxyacetone phosphate (or glycerone phosphate) from glycolysis is used by the cytosolic enzyme glycerol-3-phosphate dehydrogenase [NAD(+)] to synthesize sn-glycerol 3-phosphate. Second, the mitochondrial outer membrane enzyme glycerol-3-phosphate acyltransferase esterifies an acyl-group to the sn-1 position of sn-glycerol 3-phosphate to form 1-acyl-sn-glycerol 3-phosphate (lysophosphatidic acid or LPA). The next three steps are localized to the endoplasmic reticulum membrane. The enzyme 1-acyl-sn-glycerol-3-phosphate acyltransferase converts LPA into phosphatidic acid (1,2-diacyl-sn-glycerol 3-phosphate) by esterifying an acyl-group to the sn-2 position of the glycerol backbone. Next, magnesium-dependent phosphatidate phosphatase catalyzes the conversion of phosphatidic acid into diacylglycerol. Last, the enzyme diacylglycerol O-acyltransferase synthesizes triacylglycerol from diacylglycerol and a fatty acyl-CoA.

## Reactions and transport
1. NADH + Dihydroxyacetone phosphate + Hydrogen Ion => NAD + Glycerol 3-phosphate; catalysed by Glycerol-3-phosphate dehydrogenase [NAD(+)], cytoplasmic (GPD1)
2. Anteisopentacosanoyl-CoA + Glycerol 3-phosphate => Coenzyme A + LPA(a-25:0/0:0); catalysed by Glycerol-3-phosphate acyltransferase 1, mitochondrial (GPAM)
3. Isotetracosanoyl-CoA + LPA(a-25:0/0:0) => Coenzyme A + PA(a-25:0/i-24:0); catalysed by 1-acyl-sn-glycerol-3-phosphate acyltransferase alpha (AGPAT1)
4. Water + PA(a-25:0/i-24:0) => DG(a-25:0/i-24:0/0:0) + Phosphate; catalysed by Phosphatidate phosphatase LPIN1 (LPIN1)
5. DG(a-25:0/i-24:0/0:0) + Lauroyl-CoA => Coenzyme A + TG(a-25:0/i-24:0/12:0); catalysed by Diacylglycerol O-acyltransferase 1 (DGAT1)

## Linked pathways
Glycolysis via Dihydroxyacetone phosphate

## Proteins
Glycerol-3-phosphate acyltransferase 1, mitochondrial (GPAM, Q9HCL2); Glycerol-3-phosphate dehydrogenase [NAD(+)], cytoplasmic (GPD1, P21695); 1-acyl-sn-glycerol-3-phosphate acyltransferase alpha (AGPAT1, Q99943); Diacylglycerol O-acyltransferase 1 (DGAT1, O75907); Phosphatidate phosphatase LPIN1 (LPIN1, Q14693)

## Metabolites
Anteisopentacosanoyl-CoA; Coenzyme A; DG(a-25:0/i-24:0/0:0); Dihydroxyacetone phosphate; Glycerol 3-phosphate; Hydrogen Ion; Isotetracosanoyl-CoA; LPA(a-25:0/0:0); Lauroyl-CoA; NAD; NADH; PA(a-25:0/i-24:0); Phosphate; TG(a-25:0/i-24:0/12:0); Water

## References
PMID 18238778, PMID 21873652, PMID 16214399, PMID 8944226, PMID 24549054, PMID 7772607, PMID 14702039, PMID 17974005

Pathway: De Novo Triacylglycerol Biosynthesis TG(a-25:0/i-24:0/12:0) (SMP0039578, PW040482)